Model Exported from COBRA Toolbox (emilpaulitz/PCM): Aminoacyl-tRNA biosynthesis
Organism: Arabidopsis thaliana
21 reactions and 15 genes.

1. L-alanine:tRNA(Ala) ligase (AMP-forming), EC 6.1.1.7
   Adenosine 5-triphosphate + L-Alanine + tRNA(Ala) => Diphosphate, Pyrophosphate + Adenosine 5-monophosphate + L-Alanyl-tRNA  (chloroplast)
   Genes: EMB1030 [At5g22800]
   Note: Imported from aragem model, gpr from Uniprot

2. L-Cysteine:tRNA(Cys) ligase (AMP-forming), EC 6.1.1.16
   Adenosine 5-triphosphate + Cysteine + tRNA(Cys) <=> Diphosphate, Pyrophosphate + Adenosine 5-monophosphate + L-Cysteinyl-tRNA(Cys)  (chloroplast)
   Genes: SYCO ARATH [At2g31170]

3. L-Methionine:tRNAMet ligase (AMP-forming), EC 6.1.1.10
   Adenosine 5-triphosphate + L-Methionine + tRNA(Met) <=> Diphosphate, Pyrophosphate + Adenosine 5-monophosphate + L-Methionyl-tRNA  (chloroplast)
   Genes: OVA1 [At3g55400]

4. L-Isoleucine:tRNA(Ile) ligase (AMP-forming), EC 6.1.1.5
   Adenosine 5-triphosphate + L-Isoleucine + tRNA(Ile) <=> Diphosphate, Pyrophosphate + Adenosine 5-monophosphate + L-Isoleucyl-tRNA(Ile)  (chloroplast)
   Genes: OVA2 [At5g49030]

5. L-Valine:tRNAVal ligase (AMP-forming), EC 6.1.1.9
   Adenosine 5-triphosphate + L-Valine + tRNA(Val) <=> Diphosphate, Pyrophosphate + Adenosine 5-monophosphate + L-Valyl-tRNA(Val)  (chloroplast)
   Genes: EMB2247 [At5g16715]

6. L-Tryptophan -tRNA(Trp) ligase (AMP-forming), EC 6.1.1.2
   Adenosine 5-triphosphate + L-Tryptophan + tRNA(Trp) <=> Diphosphate, Pyrophosphate + Adenosine 5-monophosphate + L-Tryptophanyl-tRNA(Trp)  (chloroplast)
   Genes: OVA4 [At2g25840]

7. L-glutamine:tRNA(Gln) ligase (AMP-forming), EC 6.1.1.18
   Adenosine 5-triphosphate + Glutamine + tRNA(Gln) <=> Diphosphate, Pyrophosphate + Adenosine 5-monophosphate + Glutaminyl-tRNA  (chloroplast)

8. L-histidine:tRNA(His) ligase (AMP-forming), EC 6.1.1.21
   Adenosine 5-triphosphate + L-Histidine + tRNA(His) <=> Diphosphate, Pyrophosphate + Adenosine 5-monophosphate + L-Histidyl-tRNA(His)  (chloroplast)

9. L-leucine:tRNA(Leu) ligase (AMP-forming), EC 6.1.1.4
   Adenosine 5-triphosphate + L-Leucine + tRNA(Leu) <=> Diphosphate, Pyrophosphate + Adenosine 5-monophosphate + L-Leucyl-tRNA  (chloroplast)

10. L-phenylalanine:tRNA(Ala) ligase (AMP-forming), EC 6.1.1.20
   Adenosine 5-triphosphate + Phenylalanine + tRNA(Phe) <=> Diphosphate, Pyrophosphate + Adenosine 5-monophosphate + L-Phenylalanyl-tRNA(Phe)  (chloroplast)

11. L-threonine:tRNA(Thr) ligase (AMP-forming), EC 6.1.1.3
   Adenosine 5-triphosphate + L-Threonine + tRNA(Thr) <=> Diphosphate, Pyrophosphate + Adenosine 5-monophosphate + L-Threonyl-tRNA(Thr)  (chloroplast)

12. L-arginine:tRNA(Arg) ligase (AMP-forming), EC 6.1.1.19
   Adenosine 5-triphosphate + L-Arginine + tRNA(Arg) => Diphosphate, Pyrophosphate + Adenosine 5-monophosphate + L-Arginyl-tRNA(Arg)  (chloroplast)
   Genes: emb1027 [At4g26300]
   Note: Imported from aragem model, gpr from Uniprot

13. glycine:tRNA(Gly) ligase (AMP-forming), EC 6.1.1.14
   Adenosine 5-triphosphate + Glycine + tRNA(Gly) => Diphosphate, Pyrophosphate + Adenosine 5-monophosphate + Glycyl-tRNA(Gly)  (chloroplast)
   Genes: EDD1 [At3g48110]
   Note: Imported from aragem model, gpr from Uniprot

14. L-serine:tRNA(Ser) ligase (AMP-forming), EC 6.1.1.11
   Adenosine 5-triphosphate + Serine + tRNA(Ser) => Diphosphate, Pyrophosphate + Adenosine 5-monophosphate + L-Seryl-tRNA(Ser)  (chloroplast)
   Genes: SRS [At1g11870]
   Note: Imported from aragem model, gpr from Uniprot

15. L-lysine:tRNALys ligase (AMP-forming), EC 6.1.1.6
   Adenosine 5-triphosphate + Lysine + tRNA(Lys) => Diphosphate, Pyrophosphate + Adenosine 5-monophosphate + L-Lysyl-tRNA  (chloroplast)
   Genes: OVA5 [At3g13490]
   Note: Imported from aragem model, gpr from Uniprot

16. L-asparagine:tRNA(Asn) ligase (AMP-forming), EC 6.1.1.22
   Adenosine 5-triphosphate + L-Asparagine + tRNA(Asn) => Diphosphate, Pyrophosphate + Adenosine 5-monophosphate + L-Asparaginyl-tRNA(Asn)  (chloroplast)
   Genes: NS1 [At4g17300]
   Note: Imported from aragem model, gpr from Uniprot

17. L-aspartate:tRNA(Asp) ligase (AMP-forming), EC 6.1.1.12, 6.1.1.23
   Adenosine 5-triphosphate + Aspartate + tRNA(Asp) => Diphosphate, Pyrophosphate + Adenosine 5-monophosphate + L-Aspartyl-tRNA(Asp)  (chloroplast)
   Genes: AT4G33760 [At4g33760]
   Note: Imported from aragem model, gpr from Uniprot

18. L-tyrosine:tRNA(Tyr) ligase (AMP-forming), EC 6.1.1.1
   Adenosine 5-triphosphate + L-Tyrosine + tRNA(Tyr) => Diphosphate, Pyrophosphate + Adenosine 5-monophosphate + L-Tyrosyl-tRNA(Tyr)  (chloroplast)
   Genes: EMB2768 [At3g02660]
   Note: Imported from aragem model, gpr from Uniprot

19. L-proline:tRNA(Pro) ligase (AMP-forming), EC 6.1.1.15
   Adenosine 5-triphosphate + L-Proline + tRNA(Pro) => Diphosphate, Pyrophosphate + Adenosine 5-monophosphate + L-Prolyl-tRNA(Pro)  (chloroplast)
   Genes: OVA6 [At5g52520]
   Note: Imported from aragem model, gpr from Uniprot

20. L-glutamate:tRNA(Gln) ligase (AMP-forming), EC 6.1.1.24
   Adenosine 5-triphosphate + Glutamate + tRNA(Gln) => Diphosphate, Pyrophosphate + Adenosine 5-monophosphate + L-Glutamyl-tRNA(Gln)  (chloroplast)
   Note: Evidence and GPR from Uniprot or BRENDA

21. Glu-tRNA(Gln):L-glutamine amido-ligase (ADP-forming), EC 6.3.5.7
   H2O, water + Adenosine 5-triphosphate + Glutamine + L-Glutamyl-tRNA(Gln) => Adenosine 5-diphosphate + Orthophosphate + Glutamate + H+, proton + Glutaminyl-tRNA  (chloroplast)
   Genes: AT3G25660 [At3g25660]
   Note: Evidence and GPR from Uniprot or BRENDA